One subsystem of Escherichia coli str. K-12 substr. MG1655 (brsynth/rpExtractSink), a genome-scale metabolic model of Escherichia coli K-12: 37 reactions and 31 genes.
The model file names no subsystems; reactions are grouped by the subsystem or pathway that their identifiers have in BiGG, VMH, KEGG or MetaCyc, so a group may be only a fragment of its pathway.

- dCTP + ADP <=> ATP + dCDP in the cytoplasm. R16AA0DCC (EC 2.7.4.6), encoded by KAD_ECOLI or NDK_ECOLI. Rhea 27678, 27679; KEGG R02326; MetaNetX MNXR101939.
- dCMP + ATP <=> dCDP + ADP in the cytoplasm. RBCD1B1DF (EC 2.7.4.13, 2.7.4.14, 2.7.4.25), encoded by KCY_ECOLI. Rhea 25094, 25095; KEGG R01665; MetaNetX MNXR97053.
- dTDP + ADP <=> dTMP + ATP in the cytoplasm. R1CA49BF6 (EC 2.7.4.12, 2.7.4.13, 2.7.4.9), encoded by KTHY_ECOLI. Rhea 13517, 13518; KEGG R02094; MetaNetX MNXR97804.
- H2O + dCTP => H(+) + diphosphate + dCMP in the cytoplasm. R27F05BF6 (EC 3.6.1.12, 3.6.1.65, 3.6.1.9), encoded by MAZG_ECOLI or NUDG_ECOLI or NUDI_ECOLI. Rhea 22636, 22637; KEGG R01668; MetaNetX MNXR97203.
- H2O + dCMP => 2'-deoxycytidine + phosphate in the cytoplasm. RA49CA54F (EC 3.1.3.5, 3.1.3.89), encoded by 5DNU_ECOLI or SURE_ECOLI. Rhea 29363, 29364; KEGG R01664; MetaNetX MNXR102033.
- H(+) + H2O + 2'-deoxycytidine => NH4(+) + 2'-deoxyuridine in the cytoplasm. RDAE77DD2 (EC 3.5.4.5), encoded by CDD_ECOLI. Rhea 13433, 13434; KEGG R02485; MetaNetX MNXR97207.
- 2-deoxy-D-ribose 1-phosphate + uracil <=> 2'-deoxyuridine + phosphate in the cytoplasm. R13E232DF (EC 2.4.2.1, 2.4.2.2, 2.4.2.23, 2.4.2.3, 2.4.2.4), encoded by DEOD_ECOLI or TYPH_ECOLI. KEGG R02484; MetaNetX MNXR138258.
- ATP + 2'-deoxyuridine => H(+) + dUMP + ADP in the cytoplasm. RA1A091DF (EC 2.7.1.145, 2.7.1.21), encoded by KITH_ECOLI. Rhea 28206, 28207; KEGG R02099; MetaNetX MNXR97817.
- dUMP + ATP <=> dUDP + ADP in the cytoplasm. R5A65F96F (EC 2.7.4.13, 2.7.4.4, 2.7.4.9), encoded by PYRH_ECOLI. Rhea 30655, 30656; KEGG R02098; MetaNetX MNXR105160.
- ATP + dUDP <=> dUTP + ADP in the cytoplasm. R887C9CD5 (EC 2.7.4.6), encoded by KAD_ECOLI or NDK_ECOLI. Rhea 28582, 28583; KEGG R02331; MetaNetX MNXR101938.
- UDP + ADP <=> ATP + UMP in the cytoplasm. R28BF4A7E (EC 2.7.4.14, 2.7.4.22, 2.7.4.4), encoded by KCY_ECOLI or PYRH_ECOLI. Rhea 24400, 24401; KEGG R00158; MetaNetX MNXR105118.
- H2O + UMP => uridine + phosphate in the cytoplasm. RAA59B1A1 (EC 3.1.3.5), encoded by SURE_ECOLI or YJJG_ECOLI. Rhea 29359, 29360; KEGG R00963; MetaNetX MNXR102032.
- uridine + GTP => H(+) + GDP + UMP in the cytoplasm. R3F42BDA9 (EC 2.7.1.48), encoded by URK_ECOLI. Rhea 27650, 27651; KEGG R00968; MetaNetX MNXR105163.
- H2O + uridine => uracil + D-ribose in the cytoplasm. REE8C2F97 (EC 3.2.2.3), encoded by RIHA_ECOLI or RIHB_ECOLI or RIHC_ECOLI. Rhea 15577, 15578; KEGG R01080; MetaNetX MNXR105161.
- uracil + 5-phospho-alpha-D-ribose 1-diphosphate => diphosphate + UMP in the cytoplasm. RE96CC037 (EC 2.4.2.9), encoded by UPP_ECOLI. Rhea 13017, 13018; KEGG R00966; MetaNetX MNXR105142.
- uracil + alpha-D-ribose 1-phosphate <=> uridine + phosphate in the cytoplasm. RFB2F9386 (EC 2.4.2.2, 2.4.2.3), encoded by UDP_ECOLI. Rhea 24388, 24389; KEGG R01876; MetaNetX MNXR103377.
- H2O + UMP => uridine + phosphate in the periplasmic space. R40C94460 (EC 3.1.3.5), encoded by APHA_ECOLI or USHA_ECOLI. Rhea 29359, 29360; KEGG R00963; MetaNetX MNXR102032.
- UTP + H2O + ATP + L-glutamine => 2 H(+) + CTP + ADP + L-glutamate + phosphate in the cytoplasm. R499438FB (EC 6.3.4.2), encoded by PYRG_ECOLI. Rhea 26426, 26427; KEGG R00573; MetaNetX MNXR96945.
- CDP + ATP <=> CTP + ADP in the cytoplasm. R3B0400F0 (EC 2.7.4.6), encoded by KAD_ECOLI or NDK_ECOLI. Rhea 25237, 25238; KEGG R00570; MetaNetX MNXR101936.
- H2O + CTP => H(+) + CDP + phosphate in the cytoplasm. RB48251FC (EC 3.6.1.15, 3.6.1.5), encoded by RSGA_ECOLI. Rhea 29387, 29388; KEGG R00569; MetaNetX MNXR102045.
- CDP + ADP <=> ATP + CMP in the cytoplasm. RBC3CBF86 (EC 2.7.4.14, 2.7.4.25), encoded by KCY_ECOLI. Rhea 11600, 11601; KEGG R00512; MetaNetX MNXR97047.
- H2O + 2',3'-cyclic CMP => H(+) + 3'-CMP in the periplasmic space. R92238BAC (EC 3.1.4.16), encoded by CPDB_ECOLI. Rhea 27882, 27883; KEGG R03929; MetaNetX MNXR94724.
- H2O + 3'-CMP => cytidine + phosphate in the periplasmic space. R2DEA73AC (EC 3.1.3.6), encoded by CPDB_ECOLI. Rhea 27894, 27895; KEGG R02370; MetaNetX MNXR94934.
- H(+) + H2O + dCTP => NH4(+) + dUTP in the cytoplasm. RC8AE5CC9 (EC 3.5.4.13), encoded by DCD_ECOLI. Rhea 22680, 22681; KEGG R02325; MetaNetX MNXR97201.
- thioredoxin disulfide + NADPH => NADP(+) + thioredoxin in the cytoplasm. RD4FECEA7 (EC 1.6.4.5, 1.8.1.9), encoded by (THIO2_ECOLI and TRXB_ECOLI) or (THIO_ECOLI and TRXB_ECOLI). KEGG R02016; MetaNetX MNXR104766.
- UTP + ADP <=> UDP + ATP in the cytoplasm. RD9B8313F (EC 2.7.4.6), encoded by KAD_ECOLI or NDK_ECOLI. Rhea 25098, 25099; KEGG R00156; MetaNetX MNXR101935.
- H2O + CMP => cytidine + phosphate in the periplasmic space. RE4782928 (EC 3.1.3.5, 3.1.3.91), encoded by APHA_ECOLI or USHA_ECOLI. Rhea 29367, 29368; KEGG R00511; MetaNetX MNXR102034.
- H2O + dCMP => 2'-deoxycytidine + phosphate in the periplasmic space. RE5A4E7E2 (EC 3.1.3.5, 3.1.3.89), encoded by APHA_ECOLI or USHA_ECOLI. Rhea 29363, 29364; KEGG R01664; MetaNetX MNXR102033.
- H2O + CMP => cytidine + phosphate in the cytoplasm. RE6030202 (EC 3.1.3.5, 3.1.3.91), encoded by SURE_ECOLI. Rhea 29367, 29368; KEGG R00511; MetaNetX MNXR102034.
- H2O + cytidine => D-ribose + cytosine in the cytoplasm. R9D786FE4 (EC 3.2.2.3, 3.2.2.8), encoded by RIHA_ECOLI or RIHB_ECOLI or RIHC_ECOLI. Rhea 27958, 27959; KEGG R02137; MetaNetX MNXR97040.
- H(+) + H2O + cytosine => NH4(+) + uracil in the cytoplasm. R4CA6511B (EC 3.5.4.1), encoded by CODA_ECOLI. Rhea 20605, 20606; KEGG R00974; MetaNetX MNXR96927.
- cytidine + GTP => H(+) + GDP + CMP in the cytoplasm. RC8BC298A (EC 2.7.1.213, 2.7.1.48), encoded by URK_ECOLI. Rhea 28162, 28163; KEGG R00517; MetaNetX MNXR97042.
- H(+) + H2O + cytidine => NH4(+) + uridine in the cytoplasm. RFD334FED (EC 3.5.4.5), encoded by CDD_ECOLI. Rhea 16069, 16070; KEGG R01878; MetaNetX MNXR97039.
- H2O + 2',3'-cyclic UMP => H(+) + 3'-UMP in the periplasmic space. RFADAB945 (EC 3.1.4.16), encoded by CPDB_ECOLI. Rhea 27878, 27879; KEGG R03538; MetaNetX MNXR94723.
- H2O + 3'-UMP => uridine + phosphate in the periplasmic space. RDD3892A5 (EC 3.1.3.6), encoded by CPDB_ECOLI. Rhea 27890, 27891; KEGG R01877; MetaNetX MNXR94932.
- 2-deoxy-D-ribose 1-phosphate + thymine <=> thymidine + phosphate in the cytoplasm. RFC97B382 (EC 2.4.2.2, 2.4.2.3, 2.4.2.4), encoded by TYPH_ECOLI. KEGG R01570; MetaNetX MNXR138868.
- ATP + thymidine => H(+) + dTMP + ADP in the cytoplasm. R3FBBF52 (EC 2.7.1.145, 2.7.1.21), encoded by KITH_ECOLI. Rhea 19129, 19130; KEGG R01567; MetaNetX MNXR104885.

Genes: DEOD_ECOLI, TYPH_ECOLI, KAD_ECOLI, NDK_ECOLI, KTHY_ECOLI, MAZG_ECOLI, NUDG_ECOLI, NUDI_ECOLI, KCY_ECOLI, PYRH_ECOLI, CPDB_ECOLI, URK_ECOLI, KITH_ECOLI, APHA_ECOLI, USHA_ECOLI, PYRG_ECOLI, CODA_ECOLI, RIHA_ECOLI, RIHB_ECOLI, RIHC_ECOLI, 5DNU_ECOLI, SURE_ECOLI, YJJG_ECOLI, RSGA_ECOLI, DCD_ECOLI, THIO2_ECOLI, TRXB_ECOLI, THIO_ECOLI, CDD_ECOLI, UPP_ECOLI, UDP_ECOLI

Subsystem: seed:pyrimidine conversions/dTMP to dTTP